YL44 (AGStecher/OMM12-Resource): serotonin degradation
Organism: Akkermansia muciniphila
19 reactions and 4 genes.

- NAD + Glycerol <=> H+ + NADH + D-Glyceraldehyde in the cytosol. Glycerol:NAD+ oxidoreductase (EC 1.1.1.21, 1.1.1.139), encoded by QQR33894_1 or QQR34328_1.
- H2O + O2 + Tryptamine => H2O2 + NH3 + Indoleacetaldehyde in the cytosol. Tryptamine:oxygen oxidoreductase(deaminating)(flavin-containing) (EC 1.4.3.4, 1.4.3.9), encoded by QQR32890_1 or QQR33577_1.
- H2O + O2 + Tyramine => H2O2 + NH3 + 4-Hydroxyphenylacetaldehyde in the cytosol. Tyramine:oxygen oxidoreductase(deaminating)(flavin-containing) (EC 1.4.3.4, 1.4.3.9), encoded by QQR32890_1 or QQR33577_1.
- H2O + O2 + Aminoacetone => H2O2 + NH3 + 2-Oxopropanal in the cytosol. Aminoacetone:oxygen oxidoreductase(deaminating)(flavin-containing) (EC 1.4.3.4, 1.4.3.9), encoded by QQR32890_1 or QQR33577_1.
- H2O + O2 + Arterenol => H2O2 + NH3 + 3,4-Dihydroxymandelaldehyde in the cytosol. 4-[(1R)-2-Amino-1-hydroxyethyl]-1,2-benzenediol:oxygen oxidoreductase(deaminating)(flavin-containing) (EC 1.4.3.4, 1.4.3.9), encoded by QQR32890_1 or QQR33577_1.
- H2O + O2 + Phenethylamine => H2O2 + NH3 + alpha-Tolualdehyde in the cytosol. Phenethylamine:oxygen oxidoreductase (deaminating) (EC 1.4.3.4, 1.4.3.9), encoded by QQR32890_1 or QQR33577_1.
- H2O + O2 + Serotonin => H2O2 + NH3 + 5-Hydroxyindoleacetaldehyde in the cytosol. 5-Hydroxytryptamine:oxygen oxidoreductase(deaminating)(flavin-containing) (EC 1.4.3.4, 1.4.3.9), encoded by QQR32890_1 or QQR33577_1.
- H2O + O2 + L-Adrenaline => H2O2 + 3,4-Dihydroxymandelaldehyde + Methanamine in the cytosol. 4-[(1R)-1-Hydroxy-2-(methylamino)ethyl]-1,2-benzenediol:oxygen oxidoreductase(deaminating)(flavin-containing) (EC 1.4.3.4, 1.4.3.9), encoded by QQR32890_1 or QQR33577_1.
- H2O + O2 + N-Acetylputrescine => H2O2 + NH3 + N4-Acetylaminobutanal in the cytosol. N-Acetylputrescine:oxygen oxidoreductase(deaminating)(flavin-containing) (EC 1.4.3.4, 1.4.3.9), encoded by QQR32890_1 or QQR33577_1.
- H2O + O2 + Dopamine => H2O2 + NH3 + Protocatechuatealdehyde in the cytosol. 4-(2-Aminoethyl)-1,2-benzenediol:oxygen oxidoreductase(deaminating)(flavin-containing) (EC 1.4.3.4, 1.4.3.9), encoded by QQR32890_1 or QQR33577_1.
- H2O + O2 + 3-Methylhistamine => H2O2 + NH3 + Methylimidazoleacetaldehyde in the cytosol. N-Methylhistamine:oxygen oxidoreductase (deaminating) (copper-containing) (EC 1.4.3.4, 1.4.3.9), encoded by QQR32890_1 or QQR33577_1.
- H2O + O2 + 3-Methoxytyramine => H2O2 + NH3 + 3-Methoxy-4-hydroxyphenylacetaldehyde in the cytosol. 3-Methoxytyramine:oxygen oxidoreductase (deaminating) (copper-containing) (EC 1.4.3.4, 1.4.3.9), encoded by QQR32890_1 or QQR33577_1.
- H2O + O2 + L-Normetanephrine => H2O2 + NH3 + 3-Methoxy-4-hydroxyphenylglycolaldehyde in the cytosol. L-Normetanephrine:oxygen oxidoreductase (deaminating) (copper-containing) (EC 1.4.3.4, 1.4.3.9), encoded by QQR32890_1 or QQR33577_1.
- H2O + O2 + L-Metanephrine => H2O2 + Methanamine + 3-Methoxy-4-hydroxyphenylglycolaldehyde in the cytosol. L-Metanephrine:oxygen oxidoreductase (deaminating) (flavin-containing) (EC 1.4.3.4, 1.4.3.9), encoded by QQR32890_1 or QQR33577_1.
- O2 + 3-Hydroxykynurenamine => H2O2 + NH3 + Quinoline-4,8-diol in the cytosol. 3-Hydroxykynurenamine:oxygen oxidoreductase(deaminating)(flavin-containing) (EC 1.4.3.4, 1.4.3.9), encoded by QQR32890_1 or QQR33577_1.
- O2 + 5-Hydroxykynurenamine => H2O2 + NH3 + Quinoline-4,6-diol in the cytosol. 5-Hydroxykynurenamine:oxygen oxidoreductase(deaminating)(flavin-containing) (EC 1.4.3.4, 1.4.3.9), encoded by QQR32890_1 or QQR33577_1.
- H2O + O2 + Didemethylcitalopram => H2O2 + NH3 + Citalopram aldehyde in the cytosol. didemethylcitalopram:oxygen oxidoreductase(deaminating)(flavin-containing) (EC 1.4.3.4, 1.4.3.9), encoded by QQR32890_1 or QQR33577_1.
- H2O + O2 + Citalopram => H2O2 + Citalopram aldehyde + (CH3)2NH in the cytosol. Citalopram:oxygen oxidoreductase(deaminating)(flavin-containing) (EC 1.4.3.4, 1.4.3.9), encoded by QQR32890_1 or QQR33577_1.
- H2O + O2 + Demethylcitalopram => H2O2 + Methanamine + Citalopram aldehyde in the cytosol. Demethylcitalopram:oxygen oxidoreductase(deaminating)(flavin-containing) (EC 1.4.3.4, 1.4.3.9), encoded by QQR32890_1 or QQR33577_1.